Pathway: Biosynthesis of cofactors - Mycoplasma miroungirhinis
KEGG pathway mmio01240
Organism: Mycoplasma miroungirhinis (Prokaryotes > Bacteria > Mycoplasmatota > Mycoplasma)
Genes are placed on KEGG's reference pathway by orthology. The organism may not use every step.
Only part of this genome's gene assignments is listed here.
Class: Pathway map

## Reactions
- Riboflavin => FMN. ATP + Riboflavin <=> ADP + FMN (R00549, EC 2.7.1.26). Catalysed by riboflavin kinase / FMN adenylyltransferase: HLA92_00450.
- FMN => FAD. ATP + FMN <=> Diphosphate + FAD (R00161, EC 2.7.7.2). Catalysed by riboflavin kinase / FMN adenylyltransferase: HLA92_00450.
- Adenylyl-[sulfur-carrier protein] => Thiocarboxy-[sulfur-carrier protein]. [Enzyme]-S-sulfanylcysteine + Adenylyl-[sulfur-carrier protein] + Reduced acceptor <=> AMP + Thiocarboxy-[sulfur-carrier protein] + [Enzyme]-cysteine + Acceptor (R07461, EC 2.8.1.4). Catalysed by tRNA uracil 4-sulfurtransferase: thiI (HLA92_01365).
- Deamino-NAD+ => NAD+. ATP + Deamino-NAD+ + Ammonia <=> AMP + Diphosphate + NAD+ (R00189, EC 6.3.1.5). Catalysed by NAD+ synthase: nadE (HLA92_01760).
- Dephospho-CoA => CoA. ATP + Dephospho-CoA <=> ADP + CoA (R00130, EC 2.7.1.24). Catalysed by dephospho-CoA kinase: coaE (HLA92_01340).
- GTP => 7,8-Dihydroneopterin 3'-triphosphate. GTP + H2O <=> 7,8-Dihydroneopterin 3'-triphosphate + Formate (R00424, EC 3.5.4.16). Catalysed by GTP cyclohydrolase I: HLA92_00940.
- Enzyme N6-(dihydrolipoyl)lysine <=> Enzyme N6-(lipoyl)lysine. Enzyme N6-(dihydrolipoyl)lysine + NAD+ <=> Enzyme N6-(lipoyl)lysine + NADH + H+ (R07618, EC 1.8.1.4). Catalysed by dihydrolipoyl dehydrogenase: HLA92_01860, lpdA (HLA92_02305).
- Nicotinate => Nicotinate D-ribonucleotide. Nicotinate D-ribonucleotide + Diphosphate + ADP + Orthophosphate <=> Nicotinate + 5-Phospho-alpha-D-ribose 1-diphosphate + ATP + H2O + H+ (R01724, EC 6.3.4.21). Catalysed by nicotinate phosphoribosyltransferase: HLA92_02835.
